One subsystem of AGORA2 Escherichia coli 96 0107, a genome-scale metabolic model of Escherichia coli 96 0107, version 2.01: 17 reactions and 21 genes.

- ATP + 5-Phospho-alpha-D-ribose 1-diphosphate → Diphosphate + 1-(5-Phosphoribosyl)-ATP in the cytosol. ATP phosphoribosyltransferase (EC 2.4.2.17), encoded by 1005415.3.2779_1.peg.
- Water + 1-(5-Phosphoribosyl)-ATP → proton + Diphosphate + 1-(5-Phosphoribosyl)-AMP in the cytosol. phosphoribosyl-ATP pyrophosphatase (EC 3.6.1.31), encoded by 1005415.3.2786_5_4.peg.
- Water + 1-(5-Phosphoribosyl)-AMP → 1-(5-Phosphoribosyl)-5-[(5-phosphoribosylamino)methylideneamino]imidazole-4-carboxamide in the cytosol. phosphoribosyl-AMP cyclohydrolase (EC 3.5.4.19), encoded by 1005415.3.2786_5_4.peg.
- 1-(5-Phosphoribosyl)-5-[(5-phosphoribosylamino)methylideneamino]imidazole-4-carboxamide ⇌ 5-[(5-phospho-1-deoxyribulos-1-ylamino)methylideneamino]-1-(5-phosphoribosyl)imidazole-4-carboxamide in the cytosol. 1-(5-phosphoribosyl)-5-[(5-phosphoribosylamino)methylideneamino)imidazole-4-carboxamide isomerase (EC 5.3.1.16), encoded by 1005415.3.2784_6.peg.
- L-glutamine + 5-[(5-phospho-1-deoxyribulos-1-ylamino)methylideneamino]-1-(5-phosphoribosyl)imidazole-4-carboxamide → 5-Amino-1-(5-Phospho-D-ribosyl)imidazole-4-carboxamide + D-erythro-1-(Imidazol-4-yl)glycerol 3-phosphate + L-glutamate + proton in the cytosol. Imidazole-glycerol-3-phosphate synthase (EC 2.4.2.-), encoded by 1005415.3.2783_7.peg.
- D-erythro-1-(Imidazol-4-yl)glycerol 3-phosphate → Water + 3-(Imidazol-4-yl)-2-oxopropyl phosphate in the cytosol. imidazoleglycerol-phosphate dehydratase (EC 4.2.1.19), encoded by 1005415.3.2782_11_8.peg.
- 2-Oxoglutarate + L-Histidinol phosphate ⇌ L-glutamate + 3-(Imidazol-4-yl)-2-oxopropyl phosphate in the cytosol. Histidinol-phosphate aminotransferase (EC 2.6.1.9), encoded by 1005415.3.2781_9.peg.
- N-Formimidoyl-L-glutamate + Water + proton → Formamide + L-glutamate in the cytosol. formimidoylglutamase (EC 3.5.3.8), encoded by BD89_RS01405.
- Water + L-Histidinol phosphate → L-Histidinol + hydrogenphosphate in the cytosol. histidinol-phosphatase (EC 3.1.3.15), encoded by 1005415.3.2782_11_8.peg.
- Water + L-Histidinol + 2 Nicotinamide adenine dinucleotide → 3 proton + L-histidine + 2 Nicotinamide adenine dinucleotide - reduced in the cytosol. histidinol dehydrogenase (EC 1.1.1.23), encoded by 1005415.3.2780_15.peg.
- L-histidine → Ammonium + Urocanate in the cytosol. Histidase (EC 4.3.1.3), encoded by BD89_RS28265 or WP_001301840.1.
- proton + L-histidine → Carbon dioxide + Histamine in the cytosol. Histidine Decarboxylase (EC 4.1.1.22, 4.1.1.28), encoded by BD89_RS01640 or WP_001005582.1.
- L-Histidinol + Nicotinamide adenine dinucleotide ⇌ proton + L-Histidinal + Nicotinamide adenine dinucleotide - reduced in the cytosol. L-histidinol:NAD+ oxidoreductase, encoded by (BD89_RS11310 or WP_001302028.1) or (BD89_RS11310 or WP_001302028.1).
- Water + L-Histidinal + Nicotinamide adenine dinucleotide → 2 proton + L-histidine + Nicotinamide adenine dinucleotide - reduced in the cytosol. L-histidinal:NAD+ oxidoreductase, encoded by (BD89_RS11310 or WP_001302028.1) or (WP_001302028.1 or BD89_RS11310).
- Water + imidazole-4-acetaldehyde + Nicotinamide adenine dinucleotide → 2 proton + imidazol-4-ylacetate + Nicotinamide adenine dinucleotide - reduced in the cytosol. Imidazole Acetaldeyde Dehydrogenase (EC 1.2.1.3), encoded by WP_001301920.1 or WP_000153502.1 or WP_000115947.1 or WP_000048659.1 or WP_001075665.1.
- Water + Indole-3-acetamide → indole-3-acetate + Ammonium in the cytosol. iad[c] amidohydrolase (EC 3.5.1.4), encoded by BD89_RS11730.
- Water + N-Formyl-L-aspartate ⇌ L-aspartate + Formate in the cytosol. N-Formyl-L-aspartate amidohydrolase, encoded by BD89_RS13005.

Genes: 1005415.3.2779_1.peg, BD89_RS01405, BD89_RS28265, WP_001301840.1, BD89_RS01640, WP_001005582.1, 1005415.3.2780_15.peg, BD89_RS11310, WP_001302028.1, 1005415.3.2782_11_8.peg, 1005415.3.2781_9.peg, 1005415.3.2783_7.peg, WP_001301920.1, WP_000153502.1, WP_000115947.1, WP_000048659.1, WP_001075665.1, BD89_RS11730, BD89_RS13005, 1005415.3.2786_5_4.peg, 1005415.3.2784_6.peg

Subsystem: Histidine metabolism